One subsystem of AGORA2 Ruminococcaceae nov ERR1204059, a genome-scale metabolic model of Ruminococcaceae nov ERR1204059, version 2.01: 4 reactions and 5 genes.

1. N-acetylglutamate synthase, EC 2.3.1.1
   Acetyl-CoA + L-glutamate → N-acetyl-L-glutamate(2-) + Coenzyme A + proton  (cytosol)
   Genes: ERR1204059.contigs.RAST.CDS.3635

2. N-acetyl-g-glutamyl-phosphate reductase, EC 1.2.1.38
   2-acetamido-5-oxopentanoate + Nicotinamide adenine dinucleotide phosphate + hydrogenphosphate ⇌ N-acetyl-L-gamma-glutamyl phosphate(3-) + proton + Nicotinamide adenine dinucleotide phosphate - reduced  (cytosol)
   Genes: ERR1204059.contigs.RAST.CDS.3417 or ERR1204059.contigs.RAST.CDS.2691 or ERR1204059.contigs.RAST.CDS.3636

3. L-Glutamate 5-Semialdehyde Dehydratase (Spontaneous)
   L-Glutamate 5-semialdehyde → 1-Pyrroline-5-carboxylate + Water + proton  (cytosol)

4. ornithine carbamoyltransferase, EC 2.1.3.3
   Carbamoyl phosphate + Ornithine ⇌ L-citrulline + proton + hydrogenphosphate  (cytosol)
   Genes: ERR1204059.contigs.RAST.CDS.2693

Genes: ERR1204059.contigs.RAST.CDS.3635, ERR1204059.contigs.RAST.CDS.3417, ERR1204059.contigs.RAST.CDS.2691, ERR1204059.contigs.RAST.CDS.3636, ERR1204059.contigs.RAST.CDS.2693

Subsystem: Urea cycle